Generated by homology with MetaCyc database (JunGeng/Microbiota-D3): L-lysine biosynthesis II
Organism: Phocaeicola dorei DSM 17855
5 reactions and 6 genes.

- L-aspartate 4-semialdehyde + pyruvate → (2S,4S)-4-hydroxy-2,3,4,5-tetrahydrodipicolinate + H+ + H2O in the system. 4-hydroxy-tetrahydrodipicolinate synthase (EC 4.3.3.7), encoded by dapA [WP_007835384.1]. PMID 20503968. KEGG R10147, R02292.
- L,L-diaminopimelate ⇌ meso-diaminopimelate in the system. diaminopimelate epimerase (EC 5.1.1.7), encoded by dapF [WP_007838320.1]. Rhea 15396; KEGG R02735.
- meso-diaminopimelate + H+ → CO2 + L-lysine in the system. diaminopimelate decarboxylase (EC 4.1.1.20), encoded by lysA [WP_007832610.1]. Rhea 15102; KEGG R00451.
- ATP + L-aspartate → ADP + L-aspartyl-4-phosphate in the system. aspartate kinase;aspartokinase (EC 2.7.2.4), encoded by GKD17_RS14395 [WP_005841213.1] or thrA [WP_022185657.1]. Rhea 23779; KEGG R00480.
- L-aspartate 4-semialdehyde + NADP+ + phosphate ⇌ L-aspartyl-4-phosphate + NADPH + H+ in the system. aspartate semialdehyde dehydrogenase;aspartate-beta-semialdehyde dehydrogenase;aspartate-semialdehyde dehydrogenase (EC 1.2.1.11), encoded by GKD17_RS17250 [WP_005853694.1]. Rhea 24287; KEGG R02291.

Genes: dapA, dapF, lysA, GKD17_RS14395, thrA, GKD17_RS17250